COA METABOLISM in an organism or community that the file does not name
Subsystem of AUG15_reduced_model_CF_ZeLa_P2_Bio148 (LewisLabUCSD/iCHO3K), a genome-scale metabolic model of an organism or community that the file does not name. It holds 19 reactions and 13 genes.

1. N-((R)-Pantothenoyl)-L-cysteine carboxy-lyase Pantothenate and CoA biosynthesis EC:4.1.1.30
   proton + n-[(r)-pantothenoyl]-l-cysteinate <=> co2 + pantetheine  (cytosol)

2. ATP:pantetheine 4'-phosphotransferase
   atp c10h12n5o13p3 + pantetheine => proton + adp c10h12n5o10p2 + pantetheine 4'-phosphate  (cytosol)
   Genes: Pank3 or Pank2 or Pank1 or Pank4

3. phosphatase (pan4p), EC 3.1.3.-
   h2o + pantetheine 4'-phosphate => phosphate + pantetheine  (cytosol)

4. Hydrolase Class ( RXN R02973), EC 3.5.1.92
   h2o + pantetheine => (r)-pantothenate + cysteamine  (cytosol)
   Genes: Vnn1

5. pantothenate kinase, EC 2.7.1.33
   atp c10h12n5o13p3 + (r)-pantothenate => proton + adp c10h12n5o10p2 + d-4'-phosphopantothenate  (cytosol)
   Genes: Pank3 or Pank2 or Pank1 or Pank4

6. (R)-4-Phosphopantothenate:L-cysteine ligase EC:6.3.2.5
   l-cysteine + ctp c9h12n3o14p3 + d-4'-phosphopantothenate => proton + diphosphate + cmp c9h12n3o8p + n-((r)-4-phosphopantothenoyl)-l-cysteine  (cytosol)
   Genes: Ppcs

7. phosphopantothenoylcysteine decarboxylase, EC 4.1.1.36
   proton + n-((r)-4-phosphopantothenoyl)-l-cysteine => co2 + pantetheine 4'-phosphate  (cytosol)
   Genes: Ppcdc

8. Phosphopantetheine adenylyltransferase (EC 2.7.7.3)
   atp c10h12n5o13p3 + proton + pantetheine 4'-phosphate => diphosphate + dephospho-coa  (cytosol)
   Genes: Coasy

9. dephospho-CoA kinase, EC 2.7.1.24
   atp c10h12n5o13p3 + dephospho-coa => proton + coenzyme a + adp c10h12n5o10p2  (cytosol)
   Genes: Coasy

10. phosphopantothenate-cysteine ligase, EC 6.3.2, 6.3.2.5
   atp c10h12n5o13p3 + l-cysteine + d-4'-phosphopantothenate => amp c10h12n5o7p + proton + diphosphate + n-((r)-4-phosphopantothenoyl)-l-cysteine  (cytosol)
   Genes: Ppcs

11. ATP:pantothenate 4-phosphotransferase, EC 2.7.1.33
   atp c10h12n5o13p3 + n-[(r)-pantothenoyl]-l-cysteinate => proton + adp c10h12n5o10p2 + n-((r)-4-phosphopantothenoyl)-l-cysteine  (cytosol)
   Genes: Pank3 or Pank2 or Pank1 or Pank4

12. ATP:pantothenate 4-phosphotransferase, EC 2.7.1.33
   atp c10h12n5o13p3 + n-[(r)-pantothenoyl]-l-cysteinate => proton + adp c10h12n5o10p2 + n-((r)-4-phosphopantothenoyl)-l-cysteine  (mitochondrion)
   Genes: Pank3 or Pank2 or Pank1 or Pank4

13. N-[(R)-4-Phosphopantothenoyl]-L-cysteine carboxy-lyase Pantothenate and CoA biosynthesis EC:4.1.1.36
   proton + n-((r)-4-phosphopantothenoyl)-l-cysteine <=> co2 + pantetheine 4'-phosphate  (mitochondrion)
   Genes: Ppcdc

14. ATP:pantetheine-4-phosphate adenylyltransferase Pantothenate and CoA biosynthesis EC:2.7.7.3
   proton + atp c10h12n5o13p3 + pantetheine 4'-phosphate => diphosphate + dephospho-coa  (mitochondrion)
   Genes: Coasy

15. ATP:dephospho-CoA 3-phosphotransferase Pantothenate and CoA biosynthesis EC:2.7.1.24
   atp c10h12n5o13p3 + dephospho-coa => coenzyme a + proton + adp c10h12n5o10p2  (mitochondrion)
   Genes: Coasy

16. Lysosomal Acid Phosphorylase (CoA)
   h2o + coenzyme a => phosphate + dephospho coenzyme a  (lysosome)
   Genes: Acp2 or Acp3 or Acp6 or Acp5

17. ATP:pantothenate 4-phosphotransferase Pantothenate and CoA biosynthesis EC:2.7.1.33, EC 2.7.1.34
   atp c10h12n5o13p3 + pantetheine => proton + adp c10h12n5o10p2 + pantetheine 4'-phosphate  (mitochondrion)
   Genes: Pank3 or Pank2 or Pank1 or Pank4

18. phosphopantetheinyl transferase, EC 2.7.8.7
   coenzyme a + apoprotein => adenosine 3',5'-bismonophosphate + acyl carrier protein  (cytosol)
   Genes: Aasdhppt

19. [Acyl-carrier-protein] 4-pantetheine-phosphohydrolase Pantothenate and CoA biosynthesis EC:3.1.4.14
   h2o + acyl carrier protein => apoprotein + pantetheine 4'-phosphate  (cytosol)